Methane metabolism - Exiguobacterium sp. AT1b
KEGG pathway eat00680
Organism: Exiguobacterium sp. AT1b (Prokaryotes > Bacteria > Bacilli > Exiguobacterium)
Genes are placed on KEGG's reference pathway by orthology. The organism may not use every step.
Class: Metabolism > Energy metabolism

Serine biosynthesis, glycerate-3P => serine (module M00020, partly present):
1. 3-Phospho-D-glycerate => 3-Phosphonooxypyruvate. 3-Phospho-D-glycerate + NAD+ <=> 3-Phosphonooxypyruvate + NADH + H+ (R01513, EC 1.1.1.95). Catalysed by D-3-phosphoglycerate dehydrogenase / 2-oxoglutarate reductase: EAT1b_0622.
2. 3-Phosphonooxypyruvate => O-Phospho-L-serine. O-Phospho-L-serine + 2-Oxoglutarate <=> 3-Phosphonooxypyruvate + L-Glutamate (R04173, EC 2.6.1.52). Catalysed by phosphoserine aminotransferase: EAT1b_0623.
3. O-Phospho-L-serine => L-Serine. Reaction R00582. No gene is listed for this step.

Further reactions:
* Glycine => L-Serine. 5,10-Methylenetetrahydrofolate + Glycine + H2O <=> Tetrahydrofolate + L-Serine (R00945, EC 2.1.2.1). Catalysed by glycine hydroxymethyltransferase: EAT1b_1325.
* 2-Phospho-D-glycerate <=> Phosphoenolpyruvate. 2-Phospho-D-glycerate <=> Phosphoenolpyruvate + H2O (R00658, EC 4.2.1.11). Catalysed by enolase 1/2/3: EAT1b_0860.
* Oxaloacetate => (S)-Malate. (S)-Malate + NAD+ <=> Oxaloacetate + NADH + H+ (R00342, EC 1.1.1.37). Catalysed by malate dehydrogenase: EAT1b_0665.
* Acetate <=> Acetyl phosphate. ATP + Acetate <=> ADP + Acetyl phosphate (R00315, EC 2.7.2.1). Catalysed by acetate kinase: EAT1b_0684.
* Acetyl phosphate <=> Acetyl-CoA. Acetyl-CoA + Orthophosphate <=> CoA + Acetyl phosphate (R00230, EC 2.3.1.8). Catalysed by phosphate acetyltransferase: EAT1b_1444.
* Acetate <=> Acetyl-CoA. ATP + Acetate + CoA <=> AMP + Diphosphate + Acetyl-CoA (R00235, EC 6.2.1.1). Catalysed by acetyl-CoA synthetase: EAT1b_0695.
* (2R)-3-Sulfolactate => 3-Sulfopyruvate. (2R)-3-Sulfolactate + NAD+ <=> 3-Sulfopyruvate + NADH + H+ (R07136, EC 1.1.1.37). Catalysed by malate dehydrogenase: EAT1b_0665.
* D-Fructose 1,6-bisphosphate => D-Fructose 6-phosphate. D-Fructose 1,6-bisphosphate + H2O <=> D-Fructose 6-phosphate + Orthophosphate (R00762, EC 3.1.3.11). Catalysed by fructose-1,6-bisphosphatase II: EAT1b_1346, EAT1b_0786.
* D-Fructose 6-phosphate => D-Fructose 1,6-bisphosphate. ATP + D-Fructose 6-phosphate <=> ADP + D-Fructose 1,6-bisphosphate (R00756, EC 2.7.1.11). Catalysed by 6-phosphofructokinase 1: EAT1b_0670.
* L-Serine => 5,10-Methylenetetrahydromethanopterin. L-Serine + 5,6,7,8-Tetrahydromethanopterin <=> 5,10-Methylenetetrahydromethanopterin + Glycine + H2O (R09099, EC 2.1.2.1). Catalysed by glycine hydroxymethyltransferase: EAT1b_1325.
* 2-Phospho-D-glycerate <=> 3-Phospho-D-glycerate (R01518, EC 5.4.2.11, 5.4.2.12). Catalysed by 2,3-bisphosphoglycerate-dependent phosphoglycerate mutase: EAT1b_0417, EAT1b_1790; 2,3-bisphosphoglycerate-independent phosphoglycerate mutase: EAT1b_0861.
